Path2Models BMID000000140615: Naphthalene degradation
Organism: Nitrosospira multiformis (strain ATCC 25196 / NCIMB 11849)
2 reactions and 2 genes.
The model assigns no subsystems; reactions are grouped by the KEGG pathway of their KEGG reaction, so a group may be only a fragment of its pathway. Arrows are two-way because the pipeline did not curate directions.

1. 1-hydroxymethylnaphthalene:NAD+ oxidoreductase (MNXR16994_i), EC 1.1.1.1
   H(+) + NADH(2-) + 1-naphthaldehyde ⇌ (1-naphthyl)methanol + NAD(+)  (intracellular)
   Genes: Nmul_A1937 or Nmul_A2272

2. (2-naphthyl)methanol:NAD+ oxidoreductase (MNXR12173_i), EC 1.1.1.1, 1.1.1.90
   H(+) + NADH(2-) + 2-naphthaldehyde ⇌ (2-naphthyl)methanol + NAD(+)  (intracellular)
   Genes: Nmul_A1937 or Nmul_A2272

Genes: Nmul_A1937, Nmul_A2272